pyruvate decarboxylation to acetyl CoA in Arabidopsis thaliana
Subsystem of ARA (lmarmiesse/TIMViz), a genome-scale metabolic model of Arabidopsis thaliana. It holds 3 reactions and 21 genes.

- NAD+ + Pyruvate-dehydrogenase-dihydrolipoate => H+ + Pyruvate-dehydrogenase-lipoate + NADH in the cytosol. dihydrolipoyl dehydrogenase (EC 1.8.1.4), encoded by GQT-1325 or GQT-1653 or GQT-2043 or GQT-2079 or LPD1 [AT3G16950] or mtLPD1 [AT1G48030] or AT4G16155 or mtLPD2 [AT3G17240].
- H+ + Pyruvate-dehydrogenase-lipoate + pyruvate => CO2 + Pyruvate-dehydrogenase-acetylDHlipoyl in the cytosol. RXN0-1134 (EC 1.2.4.1), encoded by E1 ALPHA [AT1G59900] or PDH-E1 BETA [AT1G30120] or IAR4 [AT1G24180] or PDH-E1 ALPHA [AT1G01090] or MAB1 [AT5G50850] or AT2G34590.
- CoA + Pyruvate-dehydrogenase-acetylDHlipoyl => acetyl-CoA + Pyruvate-dehydrogenase-dihydrolipoate in the cytosol. RXN0-1133 (EC 2.3.1.12), encoded by AT3G13930 or EMB3003 [AT1G34430] or AT1G54220 or LTA3 [AT3G52200] or GQT-1082 or GQT-788 or LTA2 [AT3G25860].